One subsystem of 1280940.3 (emmamglass/PATHGENN), a genome-scale metabolic model of Mycoplasmoides pneumoniae M2592: 8 reactions and 5 genes.
The model file names no subsystems; reactions are grouped by the subsystem or pathway that their identifiers have in BiGG, VMH, KEGG or MetaCyc, so a group may be only a fragment of its pathway.
Identifiers like mpn:MPN561 are KEGG genes, often of other species, which seem to stand in for this genome's matching genes.

- 5-Fluorouridine + ATP <-> 5-Fluorouridine monophosphate + ADP + H+ in the cytosol. ATP:5-fluorouridine 5'-phosphotransferase (EC 2.7.1.48), encoded by mpn:MPN561.
- 5-FU + 5-Deoxyribose-1-phosphate -> Doxifluridine + Phosphate in the cytosol. 5'-deoxy-5-fluorouridine:phosphate deoxy-alpha-D-ribosyltransferase (EC 2.4.2.4), encoded by mpm:MPNA0640.
- 5'-Deoxy-5-fluorocytidine + H2O + H+ <-> Doxifluridine + NH3 in the cytosol. 5'-deoxy-5-fluorocytidine aminohydrolase (EC 3.5.4.5), encoded by mpn:MPN065.
- deoxyribose-1-phosphate + 5-FU -> Floxuridine + Phosphate in the cytosol. 5-fluorodeoxyuridine:phosphate deoxy-alpha-D-ribosyltransferase (EC 2.4.2.4), encoded by mpm:MPNA0640.
- Floxuridine + ATP <-> 5-Fluorodeoxyuridine monophosphate + ADP + H+ in the cytosol. ATP:5-fluorodeoxyuridine 5'-phosphotransferase (EC 2.7.1.21), encoded by mpm:MPNA0440.
- 6-Methylmercaptopurine + PRPP <-> 6-Methylthioinosine-5'-monophosphate + PPi + H+ in the cytosol. 6-Methylthiopurine 5'-Monophosphate Ribonucleotide:Diphosphate Phospho-D-Ribosyltransferase (EC 2.4.2.8), encoded by mpm:MPNA6720.
- Mercaptopurine + PRPP <-> 6-Thioinosine 5'-monophosphate + PPi + H+ in the cytosol. 6-Thioinosine 5'-Monophosphate:Diphosphate Phospho-D-Ribosyltransferase (EC 2.4.2.8), encoded by mpm:MPNA6720.
- Thioguanine + PRPP <-> 6-Thioguanosine monophosphate + PPi + H+ in the cytosol. 6-Thioguanosine Monophosphate:Diphosphate Phospho-D-Ribosyltransferase (EC 2.4.2.8), encoded by mpm:MPNA6720.

Genes: mpm:MPNA0440, mpn:MPN561, mpm:MPNA0640, mpn:MPN065, mpm:MPNA6720

Subsystem: Drug metabolism - other enzymes